485.9947 (emmamglass/PATHGENN): Styrene degradation
Organism: Neisseria gonorrhoeae
3 reactions and 3 genes.
The model file names no subsystems; reactions are grouped by the subsystem or pathway that their identifiers have in BiGG, VMH, KEGG or MetaCyc, so a group may be only a fragment of its pathway.
Identifiers like fam:OYT1_ch0909 are KEGG genes, often of other species, which seem to stand in for this genome's matching genes.

- 3-Vinylcatechol + O2 → 2-Hydroxy-6-oxoocta-2,4,7-trienoate + H+ in the cytosol. rxn03704 (EC 1.13.11.2), encoded by fam:OYT1_ch0909.
- NH3 + PACT → Benzyl cyanide + 2 H2O + H+ in the cytosol. NIT2 (NITRILASE 2) (EC 3.5.5.1), encoded by pse:NH8B_1273.
- Acrylamide + H2O → Acrylate + NH3 in the cytosol. Acrylamidase (EC 3.5.1.4), encoded by vei:Veis_0353.

Genes: fam:OYT1_ch0909, pse:NH8B_1273, vei:Veis_0353